Pathway: Oxidative phosphorylation - Escherichia coli O157:H7 TW14359 (EHEC)
KEGG pathway etw00190
Organism: Escherichia coli O157:H7 TW14359 (EHEC) (Prokaryotes > Bacteria > Enterobacteria > Escherichia)
Derived from the reference map by orthology, which does not show that the pathway is active here.
Class: Metabolism > Energy metabolism

Reactions:
Succinate + Quinone => Fumarate + Hydroquinone. Quinone + Succinate <=> Hydroquinone + Fumarate (R02164, EC 1.3.5.1). Catalysed by succinate dehydrogenase flavoprotein subunit: sdhA (ECSP_0765); succinate dehydrogenase iron-sulfur subunit: sdhB (ECSP_0766); succinate dehydrogenase cytochrome b subunit: sdhC (ECSP_0763); succinate dehydrogenase membrane anchor subunit: sdhD (ECSP_0764); succinate dehydrogenase flavoprotein subunit: frdA (ECSP_5256); succinate dehydrogenase iron-sulfur subunit: frdB (ECSP_5255); succinate dehydrogenase subunit C: frdC (ECSP_5254); succinate dehydrogenase subunit D: frdD (ECSP_5253).
Ubiquinone + NADH + H+ => Ubiquinol + NAD+. Ubiquinone + NADH + H+ + 4 H+ <=> Ubiquinol + NAD+ + 4 H+ (R11945, EC 7.1.1.2). Catalysed by NADH-quinone oxidoreductase subunit A: nuoA (ECSP_3162); NADH-quinone oxidoreductase subunit B: nuoB (ECSP_3161); NADH-quinone oxidoreductase subunit E: nuoE (ECSP_3159); NADH-quinone oxidoreductase subunit F: nuoF (ECSP_3158); NADH-quinone oxidoreductase subunit G: nuoG (ECSP_3157); NADH-quinone oxidoreductase subunit H: nuoH (ECSP_3156); NADH-quinone oxidoreductase subunit I: nuoI (ECSP_3155); NADH-quinone oxidoreductase subunit J: nuoJ (ECSP_3154); NADH-quinone oxidoreductase subunit K: nuoK (ECSP_3153); NADH-quinone oxidoreductase subunit L: nuoL (ECSP_3152); NADH-quinone oxidoreductase subunit M: nuoM (ECSP_3151); NADH-quinone oxidoreductase subunit N: nuoN (ECSP_3150); NADH-quinone oxidoreductase subunit C/D: nuoC (ECSP_3160).

Other genes on the map:
ndh (ECSP_1411): respiratory NADH dehydrogenase 2/cupric reductase [K03885; EC 1.6.5.9]
cyoE (ECSP_0496): protoheme IX farnesyltransferase [K02257; EC 2.5.1.141]
cyoD (ECSP_0497): cytochrome o ubiquinol oxidase subunit IV [K02300]
cyoC (ECSP_0498): cytochrome o ubiquinol oxidase subunit III [K02299]
cyoB (ECSP_0499): cytochrome o ubiquinol oxidase subunit I [K02298; EC 7.1.1.3]
cyoA (ECSP_0500): cytochrome o ubiquinol oxidase subunit II [K02297; EC 7.1.1.3]
cydA (ECSP_0786): cytochrome d terminal oxidase, subunit I [K00425; EC 7.1.1.7]
appC (ECSP_1146): cytochrome bd-II oxidase, subunit I [K00425; EC 7.1.1.7]
cydB (ECSP_0787): cytochrome d terminal oxidase, subunit II [K00426; EC 7.1.1.7]
appB (ECSP_1147): cytochrome bd-II oxidase, subunit II [K00426; EC 7.1.1.7]
ECSP_1148: hypothetical protein [K22501; EC 7.1.1.7]
atpA (ECSP_4784): F1 sector of membrane-bound ATP synthase, alpha subunit [K02111; EC 7.1.2.2, 7.2.2.1]
atpD (ECSP_4782): F1 sector of membrane-bound ATP synthase, beta subunit [K02112; EC 7.1.2.2, 7.2.2.1]
atpG (ECSP_4783): F1 sector of membrane-bound ATP synthase, gamma subunit [K02115]
atpH (ECSP_4785): F1 sector of membrane-bound ATP synthase, delta subunit [K02113]
atpC (ECSP_4781): F1 sector of membrane-bound ATP synthase, epsilon subunit [K02114]
atpB (ECSP_4788): F0 sector of membrane-bound ATP synthase, subunit a [K02108]
atpF (ECSP_4786): F0 sector of membrane-bound ATP synthase, subunit b [K02109]
atpE (ECSP_4787): F0 sector of membrane-bound ATP synthase, subunit c [K02110]
ppa (ECSP_5327): inorganic pyrophosphatase [K01507; EC 3.6.1.1]
ppk (ECSP_3440): polyphosphate kinase, component of RNA degradosome [K00937; EC 2.7.4.1]

Modules complete in this genome:
Fumarate reductase, prokaryotes (M00150)
Cytochrome bd ubiquinol oxidase (M00153)
NADH:quinone oxidoreductase, prokaryotes (M00144)
Succinate dehydrogenase, prokaryotes (M00149)
Cytochrome o ubiquinol oxidase (M00417)
F-type ATPase, prokaryotes and chloroplasts (M00157)
